AGORA2 Salmonella enterica subsp enterica serovar Agona str 66 F 99: Miscellaneous
Organism: Salmonella enterica subsp enterica serovar Agona str 66 F 99
17 reactions and 28 genes.

1. ADP:alpha-D-aldose-1-phosphate adenylyltransferase
   ADP + beta-L-Aldose 1-phosphate <-> ADP-aldose + phosphate  (cytosol)
   Genes: WP_001092269.1

2. Amide hydrolase
   Amide + H2O <-> R total + Ammonium  (cytosol)
   Genes: SA66_RS14130 or WP_000789870.1

3. cyclic 2,3-diphosphoglycerate synthase
   2,3-bisphosphonato-D-glycerate(5-) + ATP + H+ <-> ADP + Cyclic 2,3-bisphospho-D-glycerate + phosphate  (cytosol)
   Genes: SA66_RS00570 or WP_001219244.1

4. D-Glyceraldehyde 3-phosphate phosphatase
   L-arginine + Glyceraldehyde 3-phosphate <-> H+ + L-N2-(2-Carboxyethyl)arginine + phosphate  (cytosol)
   Genes: SA66_RS03670 or WP_000357288.1

5. Carboxylic Acid Dissociation, EC 4.2.1.1
   CO2 + H2O <-> H+ + Bicarbonate  (cytosol)
   Genes: SA66_RS20925 or WP_000651591.1

6. Peptidylproline Cis-Trans-Isomerase, EC 5.2.1.8
   Peptidylproline-(Omega=0) <-> Peptidylproline-(Omega=180)  (cytosol)
   Genes: WP_000969432.1 or WP_000861341.1

7. Aminoacyl-tRNA Aminoacylhydrolase, EC 3.1.1.29
   N-Substituted-Aminoacyl-tRNA + H2O -> N-Substituted-Amino-Acid + tRNA  (cytosol)
   Genes: SA66_RS22175

8. S-Adenosyl-L-Methionine:2- (3-Carboxy-3-Aminopropyl)-L-Histidine Methyltransferase, EC 2.1.1.98
   Peptide-2-[3-Carboxy-3-(Methylammonio)Propyl]-L-Histidine + S-Adenosyl-L-homocysteine + H+ <-> Peptide-2-(3-Carboxy-3-Aminopropyl)-L-Histidine + S-Adenosyl-L-methionine  (cytosol)
   Genes: WP_000068738.1

9. 2-Oxo-acid carboxy-lyase
   2-Oxocarboxylate + H+ <-> Aldehyde + CO2  (cytosol)
   Genes: SA66_RS06965

10. primary_alcohol:NAD+ oxidoreductase
   Primary alcohol + NAD+ <-> Aldehyde + H+ + NADH  (cytosol)
   Genes: WP_000152567.1 or WP_000864936.1 or SA66_RS15530 or SA66_RS20760 or SA66_RS07905

11. alcohol:NAD+ oxidoreductase
   2-Hydroxymethylnaphthalene + NAD+ <-> 2-Naphthaldehyde + H+ + NADH  (cytosol)
   Genes: SA66_RS15530 or SA66_RS07905 or SA66_RS20760 or WP_000152567.1 or WP_000864936.1

12. alcohol:NAD+ oxidoreductase
   1-Hydroxymethylnaphthalene + NAD+ <-> 1-Naphthaldehyde + H+ + NADH  (cytosol)
   Genes: SA66_RS07905 or SA66_RS20760 or SA66_RS15530 or WP_000864936.1 or WP_000152567.1

13. Orthophosphoric-monoester phosphohydrolase (alkaline optimum)
   H2O + Phosphate monoester <-> H+ + alcohol + phosphate  (cytosol)
   Genes: WP_000985574.1 or WP_000217910.1

14. NAD+:peptide-diphthamide N-(ADP-D-ribosyl)transferase
   NAD+ + Peptide diphthamide <-> H+ + Nicotinamide + Peptide N-(ADP-D-ribosyl)diphthamide  (cytosol)
   Genes: SA66_RS16620 or WP_000477840.1

15. [Acetyl-CoA carboxylase] phosphate phosphohydrolase
   [Acetyl-CoA carboxylase] phosphate + H2O <-> [Acetyl-CoA carboxylase] + H+ + phosphate  (cytosol)
   Genes: WP_000482226.1

16. Peroxidase (Multiple Substrates), EC 1.11.1.21, 1.11.1.6, 1.11.1.7
   Hydrogen peroxide + methanol -> formaldehyde + 2 H2O  (cytosol)
   Genes: (SA66_RS14095 or SA66_RS20165 or WP_000019105.1) or (SA66_RS14095 or WP_000244731.1)

17. Secondary_alcohol:NAD+ oxidoreductase
   Secondary alcohol + NAD+ <-> H+ + Ketone + NADH  (cytosol)
   Genes: SA66_RS15530 or SA66_RS20760 or SA66_RS07905 or WP_000152567.1 or WP_000864936.1

Genes: WP_001092269.1, SA66_RS14130, WP_000789870.1, SA66_RS00570, WP_001219244.1, SA66_RS03670, WP_000357288.1, SA66_RS20925, WP_000651591.1, WP_000969432.1, WP_000861341.1, SA66_RS22175, WP_000068738.1, SA66_RS06965, SA66_RS15530, SA66_RS07905, SA66_RS20760, WP_000152567.1, WP_000864936.1, WP_000985574.1, WP_000217910.1, SA66_RS16620, WP_000477840.1, WP_000482226.1, SA66_RS14095, SA66_RS20165, WP_000019105.1, WP_000244731.1